# Sesquiterpenoid and triterpenoid biosynthesis - Zymomonas mobilis subsp. mobilis ZM4
KEGG pathway zmo00909
Organism: Zymomonas mobilis subsp. mobilis ZM4 (Prokaryotes > Bacteria > Alphaproteobacteria > Zymomonas)
The steps and any description are KEGG's general ones. This genome's genes are matched to them by orthology.
Class: Metabolism > Metabolism of terpenoids and polyketides

## Reactions
* Squalene <=> Diploptene (R07322, EC 5.4.99.17). Catalysed by squalene-hopene/tetraprenyl-beta-curcumene cyclase: ZMO1548, ZMO0872.
* Squalene => Diplopterol. Squalene + H2O <=> Diplopterol (R07323, EC 4.2.1.129). Catalysed by squalene-hopene/tetraprenyl-beta-curcumene cyclase: ZMO1548, ZMO0872.
